A KEGG organism pathway
Organism: Listeria monocytogenes serotype 7 SLCC2482 (Prokaryotes > Bacteria > Bacilli > Listeria)
Genes are placed on KEGG's reference pathway by orthology. The organism may not use every step.

## Reactions
* Acetyl-CoA => Acetoacetyl-CoA. 2 Acetyl-CoA <=> CoA + Acetoacetyl-CoA (R00238, EC 2.3.1.9). Catalysed by acetyl-CoA C-acetyltransferase: LMOSLCC2482_1469.
* Hydrogen peroxide => Oxygen. 2 Hydrogen peroxide <=> Oxygen + 2 H2O (R00009, EC 1.11.1.6). Catalysed by catalase: kat (LMOSLCC2482_2807).
* Glycine => L-Serine. 5,10-Methylenetetrahydrofolate + Glycine + H2O <=> Tetrahydrofolate + L-Serine (R00945, EC 2.1.2.1). Catalysed by glycine hydroxymethyltransferase: glyA (LMOSLCC2482_2543).
* Glycine => Ammonia. Glycine + Tetrahydrofolate + NAD+ <=> 5,10-Methylenetetrahydrofolate + Ammonia + CO2 + NADH + H+ (R01221, EC 1.4.1.27). Catalysed by glycine cleavage system P protein (glycine dehydrogenase) subunit 1: gcvP1 (LMOSLCC2482_1401); glycine cleavage system P protein (glycine dehydrogenase) subunit 2: gcvP2 (LMOSLCC2482_1402); dihydrolipoyl dehydrogenase: pdhD (LMOSLCC2482_1102), LMOSLCC2482_1423; glycine cleavage system T protein (aminomethyltransferase): gcvT (LMOSLCC2482_1400); glycine cleavage system H protein: gcvH (LMOSLCC2482_2427).
* Acetyl-CoA + Oxaloacetate <=> Citrate. Citrate + CoA <=> Acetyl-CoA + H2O + Oxaloacetate (R00351, EC 2.3.3.1, 2.3.3.5). Catalysed by citrate synthase: citZ (LMOSLCC2482_1624).
* Citrate <=> cis-Aconitate. Citrate <=> cis-Aconitate + H2O (R01325, EC 4.2.1.3). Catalysed by aconitate hydratase: acnA (LMOSLCC2482_1702).
* cis-Aconitate <=> Isocitrate. Isocitrate <=> cis-Aconitate + H2O (R01900, EC 4.2.1.3). Catalysed by aconitate hydratase: acnA.
* Formate <=> CO2. Formate + NAD+ <=> H+ + CO2 + NADH (R00519, EC 1.17.1.9). Catalysed by formate dehydrogenase major subunit: fdhF (LMOSLCC2482_2591).
* L-Glutamate => L-Glutamine. ATP + L-Glutamate + Ammonia <=> ADP + Orthophosphate + L-Glutamine (R00253, EC 6.3.1.2). Catalysed by glutamine synthetase: glnA (LMOSLCC2482_1351).
* D-Glycerate => 2-Phospho-D-glycerate. D-Glycerate + ATP <=> 2-Phospho-D-glycerate + ADP (R08572, EC 2.7.1.165). Catalysed by glycerate 2-kinase: garK-1 (LMOSLCC2482_2758), garK-2 (LMOSLCC2482_2850).
* Acetate => Acetyl-CoA. ATP + Acetate + CoA <=> AMP + Diphosphate + Acetyl-CoA (R00235, EC 6.2.1.1). Catalysed by acetyl-CoA synthetase: acsA (LMOSLCC2482_2742).

Name of this pathway: Glyoxylate and dicarboxylate metabolism - Listeria monocytogenes serotype 7 SLCC2482
KEGG pathway lmz00630
Class: Metabolism > Carbohydrate metabolism

## Modules complete in this genome
* Glycine cleavage system (M00621)
